Pathway: Metabolic pathways - Lacticaseibacillus rhamnosus LOCK900 (part 2 of 5)
KEGG pathway lro01100
Organism: Lacticaseibacillus rhamnosus LOCK900 (Prokaryotes > Bacteria > Bacilli > Lacticaseibacillus)
Derived from the reference map by orthology, which does not show that the pathway is active here.

Glucuronate degradation, glucuronate => pyruvate + glyceraldehyde-3P (module M00061, complete in this genome)
(5) 2-Dehydro-3-deoxy-6-phospho-D-gluconate <=> Pyruvate + D-Glyceraldehyde 3-phosphate. 2-Dehydro-3-deoxy-6-phospho-D-gluconate <=> D-Glyceraldehyde 3-phosphate + Pyruvate (R05605, EC 4.1.2.14). Catalysed by 2-dehydro-3-deoxyphosphogluconate aldolase / (4S)-4-hydroxy-2-oxoglutarate aldolase: LOCK900_0048, LOCK900_0444.

Pentose phosphate pathway, oxidative phase, glucose-6P => ribulose-5P (module M00006, complete in this genome)
(1) beta-D-Glucose 6-phosphate <=> D-Glucono-1,5-lactone 6-phosphate. beta-D-Glucose 6-phosphate + NADP+ <=> D-Glucono-1,5-lactone 6-phosphate + NADPH + H+ (R02736, EC 1.1.1.363, 1.1.1.49). Catalysed by glucose-6-phosphate 1-dehydrogenase: LOCK900_0704. Alternatively: beta-D-Glucose 6-phosphate + NAD+ <=> D-Glucono-1,5-lactone 6-phosphate + NADH + H+ (R10907, EC 1.1.1.363). Catalysed by glucose-6-phosphate 1-dehydrogenase: LOCK900_0704.
(2) D-Glucono-1,5-lactone 6-phosphate <=> 6-Phospho-D-gluconate. D-Glucono-1,5-lactone 6-phosphate + H2O <=> 6-Phospho-D-gluconate (R02035, EC 3.1.1.31). Catalysed by 6-phosphogluconolactonase: LOCK900_0833.
(3) 6-Phospho-D-gluconate <=> D-Ribulose 5-phosphate. 6-Phospho-D-gluconate + NADP+ <=> D-Ribulose 5-phosphate + CO2 + NADPH + H+ (R01528, EC 1.1.1.44). Catalysed by 6-phosphogluconate dehydrogenase: LOCK900_0258, LOCK900_1670. Alternatively: 6-Phospho-D-gluconate + NAD+ <=> D-Ribulose 5-phosphate + CO2 + NADH + H+ (R10221, EC 1.1.1.343). Catalysed by 6-phosphogluconate dehydrogenase: LOCK900_0258, LOCK900_1670.

Coenzyme A biosynthesis, pantothenate => CoA (module M00120, complete in this genome)
(1) Pantothenate <=> D-4'-Phosphopantothenate. ATP + Pantothenate <=> ADP + D-4'-Phosphopantothenate (R03018, EC 2.7.1.33). Catalysed by type I pantothenate kinase: LOCK900_1916.
(2) D-4'-Phosphopantothenate <=> (R)-4'-Phosphopantothenoyl-L-cysteine. CTP + D-4'-Phosphopantothenate + L-Cysteine <=> CMP + Diphosphate + (R)-4'-Phosphopantothenoyl-L-cysteine (R04231, EC 6.3.2.5). Catalysed by phosphopantothenoylcysteine decarboxylase / phosphopantothenate---cysteine ligase: LOCK900_1615.
(3) (R)-4'-Phosphopantothenoyl-L-cysteine <=> Pantetheine 4'-phosphate. (R)-4'-Phosphopantothenoyl-L-cysteine <=> Pantetheine 4'-phosphate + CO2 (R03269, EC 4.1.1.36). Catalysed by phosphopantothenoylcysteine decarboxylase / phosphopantothenate---cysteine ligase: LOCK900_1615.
(4) Pantetheine 4'-phosphate <=> Dephospho-CoA. ATP + Pantetheine 4'-phosphate <=> Diphosphate + Dephospho-CoA (R03035, EC 2.7.7.3). Catalysed by pantetheine-phosphate adenylyltransferase: LOCK900_1302.
(5) Dephospho-CoA <=> CoA. ATP + Dephospho-CoA <=> ADP + CoA (R00130, EC 2.7.1.24). Catalysed by dephospho-CoA kinase: LOCK900_1698.

Ascorbate degradation, ascorbate => D-xylulose-5P (module M00550, complete in this genome)
(1) Ascorbate <=> L-Ascorbate 6-phosphate. Protein N(pi)-phospho-L-histidine + Ascorbate <=> Protein histidine + L-Ascorbate 6-phosphate (R07671, EC 2.7.1.194). Catalysed by ascorbate PTS system EIIA or EIIAB component: LOCK900_0414, LOCK900_0440, LOCK900_0445; ascorbate PTS system EIIB component: LOCK900_0373, LOCK900_0416, LOCK900_0441, LOCK900_2730; ascorbate PTS system EIIC component: LOCK900_0180, LOCK900_0374, LOCK900_0415, LOCK900_0442, LOCK900_2731.
(2) L-Ascorbate 6-phosphate <=> 3-Dehydro-L-gulonate 6-phosphate. L-Ascorbate 6-phosphate + H2O <=> 3-Dehydro-L-gulonate 6-phosphate (R07677, EC 3.1.1.-). Catalysed by L-ascorbate 6-phosphate lactonase: LOCK900_0417, LOCK900_2733.
(3) 3-Dehydro-L-gulonate 6-phosphate <=> L-Xylulose 5-phosphate. 3-Dehydro-L-gulonate 6-phosphate + H+ <=> L-Xylulose 5-phosphate + CO2 (R07125, EC 4.1.1.85). Catalysed by 3-dehydro-L-gulonate-6-phosphate decarboxylase: LOCK900_2729.
(4) L-Xylulose 5-phosphate <=> L-Ribulose 5-phosphate. L-Ribulose 5-phosphate <=> L-Xylulose 5-phosphate (R03244, EC 5.1.3.22). Catalysed by L-ribulose-5-phosphate 3-epimerase: LOCK900_2727.
(5) L-Ribulose 5-phosphate <=> D-Xylulose 5-phosphate (R05850, EC 5.1.3.4). Catalysed by L-ribulose-5-phosphate 4-epimerase: LOCK900_2724.

Adenine ribonucleotide biosynthesis, IMP => ADP,ATP (module M00049, complete in this genome)
(1) IMP <=> N6-(1,2-Dicarboxyethyl)-AMP. GTP + IMP + L-Aspartate <=> GDP + Orthophosphate + N6-(1,2-Dicarboxyethyl)-AMP (R01135, EC 6.3.4.4). Catalysed by adenylosuccinate synthase: LOCK900_0124.
(2) N6-(1,2-Dicarboxyethyl)-AMP <=> AMP. N6-(1,2-Dicarboxyethyl)-AMP <=> Fumarate + AMP (R01083, EC 4.3.2.2). Catalysed by adenylosuccinate lyase: LOCK900_1045.
(3) AMP <=> ADP. ATP + AMP <=> 2 ADP (R00127, EC 2.7.4.3). Catalysed by adenylate kinase: LOCK900_2448.
(4) ADP <=> ATP. ATP + NDP <=> ADP + Nucleoside triphosphate (R00331, EC 2.7.4.6). Catalysed by nucleoside-diphosphate kinase: LOCK900_0677.

C1-unit interconversion, prokaryotes (module M00140, complete in this genome)
(1) Tetrahydrofolate <=> 5,10-Methylenetetrahydrofolate. 5,10-Methylenetetrahydrofolate + Glycine + H2O <=> Tetrahydrofolate + L-Serine (R00945, EC 2.1.2.1). Catalysed by glycine hydroxymethyltransferase: LOCK900_1138.
(2) 5,10-Methylenetetrahydrofolate <=> 5,10-Methenyltetrahydrofolate. 5,10-Methylenetetrahydrofolate + NADP+ <=> 5,10-Methenyltetrahydrofolate + NADPH (R01220, EC 1.5.1.5). Catalysed by methylenetetrahydrofolate dehydrogenase (NADP+) / methenyltetrahydrofolate cyclohydrolase: LOCK900_1626.
(3) 5,10-Methenyltetrahydrofolate <=> 10-Formyltetrahydrofolate. 5,10-Methenyltetrahydrofolate + H2O <=> 10-Formyltetrahydrofolate + H+ (R01655, EC 3.5.4.9). Catalysed by methylenetetrahydrofolate dehydrogenase (NADP+) / methenyltetrahydrofolate cyclohydrolase: LOCK900_1626.
(4) 10-Formyltetrahydrofolate <=> Tetrahydrofolate. Tetrahydrofolate + Formate + ATP <=> ADP + Orthophosphate + 10-Formyltetrahydrofolate (R00943, EC 6.3.4.3). Catalysed by formate--tetrahydrofolate ligase: LOCK900_1439.

Galactose degradation, Leloir pathway, galactose => alpha-D-glucose-1P (module M00632, complete in this genome)
(1) D-Galactose <=> alpha-D-Galactose (R10619, EC 5.1.3.3). Catalysed by aldose 1-epimerase: LOCK900_0598.
(2) alpha-D-Galactose <=> alpha-D-Galactose 1-phosphate. ATP + alpha-D-Galactose <=> ADP + alpha-D-Galactose 1-phosphate (R01092, EC 2.7.1.6). Catalysed by galactokinase: LOCK900_0594.
(3) alpha-D-Galactose 1-phosphate + UDP-glucose <=> UDP-alpha-D-galactose + D-Glucose 1-phosphate. UDP-glucose + alpha-D-Galactose 1-phosphate <=> D-Glucose 1-phosphate + UDP-alpha-D-galactose (R00955, EC 2.7.7.12). Catalysed by UDPglucose--hexose-1-phosphate uridylyltransferase: LOCK900_0596.
(4) UDP-alpha-D-galactose <=> UDP-glucose. UDP-glucose <=> UDP-alpha-D-galactose (R00291, EC 5.1.3.2). Catalysed by UDP-glucose 4-epimerase: LOCK900_0595, LOCK900_1955.

Fatty acid biosynthesis, initiation (module M00082, complete in this genome)
(1) Acetyl-CoA <=> Malonyl-CoA. ATP + Acetyl-CoA + HCO3- <=> ADP + Orthophosphate + Malonyl-CoA (R00742, EC 6.4.1.2). Catalysed by acetyl-CoA carboxylase, biotin carboxylase subunit: LOCK900_2060; acetyl-CoA carboxylase carboxyl transferase subunit alpha: LOCK900_2058; acetyl-CoA carboxylase carboxyl transferase subunit beta: LOCK900_2059; acetyl-CoA carboxylase biotin carboxyl carrier protein: LOCK900_2062.
(2) Malonyl-CoA <=> Malonyl-[acyl-carrier protein]. Malonyl-CoA + Acyl-carrier protein <=> CoA + Malonyl-[acyl-carrier protein] (R01626, EC 2.3.1.39). Catalysed by [acyl-carrier-protein] S-malonyltransferase: LOCK900_2065.
(3) From the substrate of step 1: Acetyl-CoA <=> Acetyl-[acyl-carrier protein]. Reaction R01624. No gene is listed for this step.
(4) Acetyl-[acyl-carrier protein] + Malonyl-[acyl-carrier protein] <=> Acetoacetyl-[acp]. Reaction R04355 (LOCK900_2063), as in step 1 of module M00083.
* Alternative to steps 3-4: Acetyl-CoA + Malonyl-[acyl-carrier protein] <=> Acetoacetyl-[acp]. Acetyl-CoA + Malonyl-[acyl-carrier protein] <=> Acetoacetyl-[acp] + CoA + CO2 (R10707, EC 2.3.1.180). Catalysed by 3-oxoacyl-[acyl-carrier-protein] synthase III: LOCK900_2068.

dTDP-L-Rha biosynthesis, Glc-1P => dTDP-L-Rha (module M00793, complete in this genome)
(1) D-Glucose 1-phosphate <=> dTDP-glucose. dTTP + D-Glucose 1-phosphate <=> Diphosphate + dTDP-glucose (R02328, EC 2.7.7.24). Catalysed by glucose-1-phosphate thymidylyltransferase: LOCK900_1992.
(2) dTDP-glucose <=> dTDP-4-oxo-6-deoxy-D-glucose. dTDP-glucose <=> dTDP-4-oxo-6-deoxy-D-glucose + H2O (R06513, EC 4.2.1.46). Catalysed by dTDP-glucose 4,6-dehydratase: LOCK900_1990.
(3) dTDP-4-oxo-6-deoxy-D-glucose <=> dTDP-4-dehydro-beta-L-rhamnose (R06514, EC 5.1.3.13). Catalysed by dTDP-4-dehydrorhamnose 3,5-epimerase: LOCK900_0092, LOCK900_1991.
(4) dTDP-4-dehydro-beta-L-rhamnose <=> dTDP-L-rhamnose. dTDP-L-rhamnose + NADP+ <=> dTDP-4-dehydro-beta-L-rhamnose + NADPH + H+ (R02777, EC 1.1.1.133). Catalysed by dTDP-4-dehydrorhamnose reductase: LOCK900_1989.

Glycogen biosynthesis, glucose-1P => glycogen/starch (module M00854, complete in this genome)
(1) D-Glucose 1-phosphate <=> UDP-glucose. UTP + D-Glucose 1-phosphate <=> Diphosphate + UDP-glucose (R00289, EC 2.7.7.9). Catalysed by UTP--glucose-1-phosphate uridylyltransferase: LOCK900_1029.
(2) UDP-glucose <=> Amylose. Reaction R00292. No gene is listed for this step.
(3) From the substrate of step 1: D-Glucose 1-phosphate <=> ADP-glucose. ATP + D-Glucose 1-phosphate <=> Diphosphate + ADP-glucose (R00948, EC 2.7.7.27). Catalysed by glucose-1-phosphate adenylyltransferase: LOCK900_1976, LOCK900_1977.
(4) ADP-glucose <=> Amylose. ADP-glucose + Amylose <=> ADP + Amylose (R02421, EC 2.4.1.21). Catalysed by starch synthase: LOCK900_1975.
(5) Amylose <=> Starch (R02110, EC 2.4.1.18). Catalysed by 1,4-alpha-glucan branching enzyme: LOCK900_1978.

Thiamine salvage pathway, HMP/HET => TMP (module M00899, complete in this genome)
(1) 5-(2-Hydroxyethyl)-4-methylthiazole <=> 4-Methyl-5-(2-phosphooxyethyl)thiazole. ATP + 5-(2-Hydroxyethyl)-4-methylthiazole <=> ADP + 4-Methyl-5-(2-phosphooxyethyl)thiazole (R04448, EC 2.7.1.50). Catalysed by hydroxyethylthiazole kinase: LOCK900_0349.
(2) New starting compound: 4-Amino-5-hydroxymethyl-2-methylpyrimidine <=> 4-Amino-2-methyl-5-(phosphooxymethyl)pyrimidine. ATP + 4-Amino-5-hydroxymethyl-2-methylpyrimidine <=> ADP + 4-Amino-2-methyl-5-(phosphooxymethyl)pyrimidine (R03471, EC 2.7.1.49). Catalysed by hydroxymethylpyrimidine/phosphomethylpyrimidine kinase: LOCK900_0351, LOCK900_0624.
(3) 4-Amino-2-methyl-5-(phosphooxymethyl)pyrimidine <=> 4-Amino-5-hydroxymethyl-2-methylpyrimidine diphosphate. ATP + 4-Amino-2-methyl-5-(phosphooxymethyl)pyrimidine <=> ADP + 4-Amino-5-hydroxymethyl-2-methylpyrimidine diphosphate (R04509, EC 2.7.4.7). Catalysed by hydroxymethylpyrimidine/phosphomethylpyrimidine kinase: LOCK900_0351, LOCK900_0624.
(4) 4-Amino-5-hydroxymethyl-2-methylpyrimidine diphosphate + 4-Methyl-5-(2-phosphooxyethyl)thiazole <=> Thiamin monophosphate. 4-Amino-5-hydroxymethyl-2-methylpyrimidine diphosphate + 4-Methyl-5-(2-phosphooxyethyl)thiazole <=> Diphosphate + Thiamin monophosphate (R03223, EC 2.5.1.3). Catalysed by thiamine-phosphate pyrophosphorylase: LOCK900_0350.

C10-C20 isoprenoid biosynthesis, bacteria (module M00364, complete in this genome)
(1) Dimethylallyl diphosphate + Isopentenyl diphosphate <=> Geranyl diphosphate. Dimethylallyl diphosphate + Isopentenyl diphosphate <=> Diphosphate + Geranyl diphosphate (R01658, EC 2.5.1.1). Catalysed by geranylgeranyl diphosphate synthase, type II: LOCK900_1623.
(2) Geranyl diphosphate + Isopentenyl diphosphate <=> trans,trans-Farnesyl diphosphate. Geranyl diphosphate + Isopentenyl diphosphate <=> Diphosphate + trans,trans-Farnesyl diphosphate (R02003, EC 2.5.1.10). Catalysed by geranylgeranyl diphosphate synthase, type II: LOCK900_1623.
(3) trans,trans-Farnesyl diphosphate + Isopentenyl diphosphate <=> Geranylgeranyl diphosphate. trans,trans-Farnesyl diphosphate + Isopentenyl diphosphate <=> Diphosphate + Geranylgeranyl diphosphate (R02061, EC 2.5.1.29). Catalysed by geranylgeranyl diphosphate synthase, type II: LOCK900_1623.

Proline biosynthesis, glutamate => proline (module M00015, complete in this genome)
(1) L-Glutamate <=> L-Glutamyl 5-phosphate. ATP + L-Glutamate <=> ADP + L-Glutamyl 5-phosphate (R00239, EC 2.7.2.11). Catalysed by glutamate 5-kinase: LOCK900_2330.
(2) L-Glutamyl 5-phosphate <=> L-Glutamate 5-semialdehyde. L-Glutamate 5-semialdehyde + Orthophosphate + NADP+ <=> L-Glutamyl 5-phosphate + NADPH + H+ (R03313, EC 1.2.1.41). Catalysed by glutamate-5-semialdehyde dehydrogenase: LOCK900_2329.
(3) L-Glutamate 5-semialdehyde <=> (S)-1-Pyrroline-5-carboxylate. L-Glutamate 5-semialdehyde <=> (S)-1-Pyrroline-5-carboxylate + H2O (R03314). Non-enzymatic.
(4) (S)-1-Pyrroline-5-carboxylate <=> L-Proline. L-Proline + NADP+ <=> (S)-1-Pyrroline-5-carboxylate + NADPH + H+ (R01251, EC 1.5.1.2). Catalysed by pyrroline-5-carboxylate reductase: LOCK900_1804.

Cysteine biosynthesis, serine => cysteine (module M00021, complete in this genome)
(1) L-Serine <=> O-Acetyl-L-serine. L-Serine + Acetyl-CoA <=> O-Acetyl-L-serine + CoA (R00586, EC 2.3.1.30). Catalysed by serine O-acetyltransferase: LOCK900_0521.
(2) O-Acetyl-L-serine + Hydrogen sulfide <=> L-Cysteine. O-Acetyl-L-serine + Hydrogen sulfide <=> L-Cysteine + Acetate (R00897, EC 2.5.1.47). Catalysed by cysteine synthase: LOCK900_0522.

Phosphate acetyltransferase-acetate kinase pathway, acetyl-CoA => acetate (module M00579, complete in this genome)
(1) Acetyl-CoA <=> Acetyl phosphate. Acetyl-CoA + Orthophosphate <=> CoA + Acetyl phosphate (R00230, EC 2.3.1.8). Catalysed by phosphate acetyltransferase: LOCK900_0927.
(2) Acetyl phosphate <=> Acetate. ATP + Acetate <=> ADP + Acetyl phosphate (R00315, EC 2.7.2.1). Catalysed by acetate kinase: LOCK900_0176, LOCK900_2143.

Pentose phosphate pathway (Pentose phosphate cycle) (module M00004, partly present)
(1) beta-D-Glucose 6-phosphate <=> D-Glucono-1,5-lactone 6-phosphate. Reaction R02736 (LOCK900_0704), as in step 1 of module M00006. Alternatively: Reaction R10907 (LOCK900_0704), as in step 1 of module M00006.
(2) D-Glucono-1,5-lactone 6-phosphate <=> 6-Phospho-D-gluconate. Reaction R02035 (LOCK900_0833), as in step 2 of module M00006.
(3) 6-Phospho-D-gluconate <=> D-Ribulose 5-phosphate. Reaction R01528 (LOCK900_0258, LOCK900_1670), as in step 3 of module M00006. Alternatively: Reaction R10221 (LOCK900_0258, LOCK900_1670), as in step 3 of module M00006.
(4) D-Ribulose 5-phosphate <=> D-Xylulose 5-phosphate (R01529, EC 5.1.3.1). Catalysed by ribulose-phosphate 3-epimerase: LOCK900_1608, LOCK900_2136.
(5) From the product of step 3: D-Ribulose 5-phosphate <=> D-Ribose 5-phosphate. D-Ribose 5-phosphate <=> D-Ribulose 5-phosphate (R01056, EC 5.3.1.6). Catalysed by ribose 5-phosphate isomerase A: LOCK900_2693.
(6) D-Ribose 5-phosphate + D-Xylulose 5-phosphate <=> Sedoheptulose 7-phosphate + D-Glyceraldehyde 3-phosphate. Reaction R01641. No gene is listed for this step.
(7) Sedoheptulose 7-phosphate + D-Glyceraldehyde 3-phosphate <=> D-Erythrose 4-phosphate + D-Fructose 6-phosphate. Reaction R08575. No gene is listed for this step.
(8) D-Erythrose 4-phosphate + D-Xylulose 5-phosphate <=> D-Fructose 6-phosphate + D-Glyceraldehyde 3-phosphate. Reaction R01067. No gene is listed for this step.
(9) D-Fructose 6-phosphate <=> alpha-D-Glucose 6-phosphate. Reaction R13199 (LOCK900_1052), as in step 2 of module M00001.
(10) alpha-D-Glucose 6-phosphate <=> beta-D-Glucose 6-phosphate (R02739, EC 5.3.1.9). Catalysed by glucose-6-phosphate isomerase: LOCK900_1052.

De novo pyrimidine biosynthesis, glutamine (+ PRPP) => UMP (module M00051, partly present)
(1) L-Glutamine <=> Carbamoyl phosphate. 2 ATP + L-Glutamine + HCO3- + H2O <=> 2 ADP + Orthophosphate + L-Glutamate + Carbamoyl phosphate (R00575, EC 6.3.5.5). Catalysed by carbamoyl-phosphate synthase large subunit: LOCK900_1429; carbamoyl-phosphate synthase small subunit: LOCK900_1430.
(2) Carbamoyl phosphate <=> N-Carbamoyl-L-aspartate. Carbamoyl phosphate + L-Aspartate <=> Orthophosphate + N-Carbamoyl-L-aspartate (R01397, EC 2.1.3.2). Catalysed by aspartate carbamoyltransferase catalytic subunit: LOCK900_1432.
(3) N-Carbamoyl-L-aspartate <=> (S)-Dihydroorotate. (S)-Dihydroorotate + H2O <=> N-Carbamoyl-L-aspartate (R01993, EC 3.5.2.3). Catalysed by dihydroorotase: LOCK900_1431, LOCK900_2710.
(4) (S)-Dihydroorotate <=> Orotate. (S)-Dihydroorotate + Fumarate <=> Orotate + Succinate (R01867, EC 1.3.98.1). Catalysed by dihydroorotate dehydrogenase (fumarate): LOCK900_1732. Alternatively: (S)-Dihydroorotate + NAD+ <=> Orotate + H+ + NADH (R01869, EC 1.3.1.14). Catalysed by dihydroorotate dehydrogenase (NAD+) catalytic subunit: LOCK900_1428.
(5) Orotate + 5-Phospho-alpha-D-ribose 1-diphosphate <=> Orotidine 5'-phosphate. Orotidine 5'-phosphate + Diphosphate <=> Orotate + 5-Phospho-alpha-D-ribose 1-diphosphate (R01870, EC 2.4.2.10). Catalysed by orotate phosphoribosyltransferase: LOCK900_1426.
(6) Orotidine 5'-phosphate <=> UMP. Orotidine 5'-phosphate <=> UMP + CO2 (R00965, EC 4.1.1.23). Catalysed by orotidine-5'-phosphate decarboxylase: LOCK900_1427.

Methionine biosynthesis, aspartate => homoserine => methionine (module M00017, partly present)
(1) L-Aspartate <=> 4-Phospho-L-aspartate. Reaction R00480 (LOCK900_0099, LOCK900_2117), as in step 1 of module M00525.
(2) 4-Phospho-L-aspartate <=> L-Aspartate 4-semialdehyde. Reaction R02291 (LOCK900_0101), as in step 2 of module M00525.
(3) L-Aspartate 4-semialdehyde <=> L-Homoserine. Reaction R01773 (LOCK900_2116), as in step 3 of module M00018. Alternatively: Reaction R01775 (LOCK900_2116), as in step 3 of module M00018.
(4) L-Homoserine <=> O-Succinyl-L-homoserine. Reaction R01777. No gene is listed for this step.
(5) O-Succinyl-L-homoserine <=> L-Cystathionine. Reaction R03260. No gene is listed for this step.
(6) From the product of step 3: L-Homoserine <=> O-Phospho-L-homoserine. Reaction R01771 (LOCK900_2114), as in step 4 of module M00018.
(7) O-Phospho-L-homoserine <=> L-Cystathionine. Reaction R13363. No gene is listed for this step.
(8) L-Cystathionine <=> L-Homocysteine. L-Cystathionine + H2O <=> L-Homocysteine + Ammonia + Pyruvate (R01286, EC 4.4.1.13). Catalysed by cysteine-S-conjugate beta-lyase: LOCK900_0526; cysteine-S-conjugate beta-lyase: LOCK900_0330, LOCK900_0437, LOCK900_0820.
(9) L-Homocysteine <=> L-Methionine. 5-Methyltetrahydropteroyltri-L-glutamate + L-Homocysteine <=> Tetrahydropteroyltri-L-glutamate + L-Methionine (R04405, EC 2.1.1.14). Catalysed by 5-methyltetrahydropteroyltriglutamate--homocysteine methyltransferase: LOCK900_0543.

C5 isoprenoid biosynthesis, mevalonate pathway (module M00095, partly present)
(1) Acetyl-CoA <=> Acetoacetyl-CoA. 2 Acetyl-CoA <=> CoA + Acetoacetyl-CoA (R00238, EC 2.3.1.9). Catalysed by acetyl-CoA C-acetyltransferase: LOCK900_1781.
(2) Acetoacetyl-CoA + Acetyl-CoA <=> (S)-3-Hydroxy-3-methylglutaryl-CoA. (S)-3-Hydroxy-3-methylglutaryl-CoA + CoA <=> Acetyl-CoA + H2O + Acetoacetyl-CoA (R01978, EC 2.3.3.10). Catalysed by hydroxymethylglutaryl-CoA synthase: LOCK900_1779.
(3) (S)-3-Hydroxy-3-methylglutaryl-CoA <=> (R)-Mevalonate. Reaction R02082. No gene is listed for this step.
(4) (R)-Mevalonate <=> (R)-5-Phosphomevalonate. ATP + (R)-Mevalonate <=> ADP + (R)-5-Phosphomevalonate (R02245, EC 2.7.1.36). Catalysed by mevalonate kinase: LOCK900_1471.
(5) (R)-5-Phosphomevalonate <=> (R)-5-Diphosphomevalonate. ATP + (R)-5-Phosphomevalonate <=> ADP + (R)-5-Diphosphomevalonate (R03245, EC 2.7.4.2). Catalysed by phosphomevalonate kinase: LOCK900_1028.
(6) (R)-5-Diphosphomevalonate <=> Isopentenyl diphosphate. ATP + (R)-5-Diphosphomevalonate <=> ADP + Orthophosphate + Isopentenyl diphosphate + CO2 (R01121, EC 4.1.1.33). Catalysed by diphosphomevalonate decarboxylase: LOCK900_1472.
(7) Isopentenyl diphosphate <=> Dimethylallyl diphosphate (R01123, EC 5.3.3.2). Catalysed by isopentenyl-diphosphate Delta-isomerase: LOCK900_1473.

Pimeloyl-ACP biosynthesis, BioC-BioH pathway, malonyl-ACP => pimeloyl-ACP (module M00572, partly present)
(1) Malonyl-[acyl-carrier protein] <=> Malonyl-[acp] methyl ester. Reaction R09543. No gene is listed for this step.
(2) Malonyl-[acp] methyl ester <=> 3-Ketoglutaryl-[acp] methyl ester. Malonyl-[acp] methyl ester + Malonyl-[acyl-carrier protein] <=> 3-Ketoglutaryl-[acp] methyl ester + CO2 + Acyl-carrier protein (R10115, EC 2.3.1.179). Catalysed by 3-oxoacyl-[acyl-carrier-protein] synthase II: LOCK900_2063.
(3) 3-Ketoglutaryl-[acp] methyl ester <=> 3-Hydroxyglutaryl-[acp] methyl ester. 3-Ketoglutaryl-[acp] methyl ester + NADPH + H+ <=> 3-Hydroxyglutaryl-[acp] methyl ester + NADP+ (R10116, EC 1.1.1.100). Catalysed by 3-oxoacyl-[acyl-carrier protein] reductase: LOCK900_0385, LOCK900_0845, LOCK900_2006, LOCK900_2064.
(4) 3-Hydroxyglutaryl-[acp] methyl ester <=> Enoylglutaryl-[acp] methyl ester. 3-Hydroxyglutaryl-[acp] methyl ester <=> Enoylglutaryl-[acp] methyl ester + H2O (R10117, EC 4.2.1.59). Catalysed by 3-hydroxyacyl-[acyl-carrier-protein] dehydratase: LOCK900_2061, LOCK900_2070.
(5) Enoylglutaryl-[acp] methyl ester <=> Glutaryl-[acp] methyl ester. Reaction R10118. No gene is listed for this step.
(6) Glutaryl-[acp] methyl ester <=> 3-Ketopimeloyl-[acp] methyl ester. Glutaryl-[acp] methyl ester + Malonyl-[acyl-carrier protein] <=> 3-Ketopimeloyl-[acp] methyl ester + CO2 + Acyl-carrier protein (R10119, EC 2.3.1.179). Catalysed by 3-oxoacyl-[acyl-carrier-protein] synthase II: LOCK900_2063.
(7) 3-Ketopimeloyl-[acp] methyl ester <=> 3-Hydroxypimeloyl-[acp] methyl ester. 3-Ketopimeloyl-[acp] methyl ester + NADPH + H+ <=> 3-Hydroxypimeloyl-[acp] methyl ester + NADP+ (R10120, EC 1.1.1.100). Catalysed by 3-oxoacyl-[acyl-carrier protein] reductase: LOCK900_0385, LOCK900_0845, LOCK900_2006, LOCK900_2064.
(8) 3-Hydroxypimeloyl-[acp] methyl ester <=> Enoylpimeloyl-[acp] methyl ester. 3-Hydroxypimeloyl-[acp] methyl ester <=> Enoylpimeloyl-[acp] methyl ester + H2O (R10121, EC 4.2.1.59). Catalysed by 3-hydroxyacyl-[acyl-carrier-protein] dehydratase: LOCK900_2061, LOCK900_2070.
(9) Enoylpimeloyl-[acp] methyl ester <=> Pimeloyl-[acyl-carrier protein] methyl ester. Reaction R10122. No gene is listed for this step.
(10) Pimeloyl-[acyl-carrier protein] methyl ester <=> Pimeloyl-[acyl-carrier protein]. Reaction R09725. No gene is listed for this step.

Tryptophan biosynthesis, chorismate => tryptophan (module M00023, partly present)
(1) Chorismate <=> Anthranilate. Reaction R00985 or R00986. No gene is listed for this step.
(2) Anthranilate <=> N-(5-Phospho-D-ribosyl)anthranilate. N-(5-Phospho-D-ribosyl)anthranilate + Diphosphate <=> Anthranilate + 5-Phospho-alpha-D-ribose 1-diphosphate (R01073, EC 2.4.2.18). Catalysed by anthranilate phosphoribosyltransferase: LOCK900_0086.
(3) N-(5-Phospho-D-ribosyl)anthranilate <=> 1-(2-Carboxyphenylamino)-1-deoxy-D-ribulose 5-phosphate (R03509, EC 5.3.1.24). Catalysed by phosphoribosylanthranilate isomerase: LOCK900_0084.
(4) 1-(2-Carboxyphenylamino)-1-deoxy-D-ribulose 5-phosphate <=> Indoleglycerol phosphate. 1-(2-Carboxyphenylamino)-1-deoxy-D-ribulose 5-phosphate <=> Indoleglycerol phosphate + CO2 + H2O (R03508, EC 4.1.1.48). Catalysed by indole-3-glycerol phosphate synthase: LOCK900_0085.
(5) Indoleglycerol phosphate <=> L-Tryptophan. L-Serine + Indoleglycerol phosphate <=> L-Tryptophan + D-Glyceraldehyde 3-phosphate + H2O (R02722, EC 4.2.1.20). Catalysed by tryptophan synthase alpha chain: LOCK900_0082; tryptophan synthase beta chain: LOCK900_0083.

Ornithine-ammonia cycle (module M00978, partly present)
(1) Ammonia <=> L-Glutamine. ATP + L-Glutamate + Ammonia <=> ADP + Orthophosphate + L-Glutamine (R00253, EC 6.3.1.2). Catalysed by glutamine synthetase: LOCK900_0497, LOCK900_1641.
(2) L-Glutamine <=> Carbamoyl phosphate. Reaction R00575 (LOCK900_1429, LOCK900_1430), as in step 1 of module M00051.
(3) Carbamoyl phosphate <=> L-Citrulline. Reaction R01398. No gene is listed for this step.
(4) L-Citrulline <=> N-(L-Arginino)succinate. ATP + L-Citrulline + L-Aspartate <=> AMP + Diphosphate + N-(L-Arginino)succinate (R01954, EC 6.3.4.5). Catalysed by argininosuccinate synthase: LOCK900_2807.
(5) N-(L-Arginino)succinate <=> L-Arginine. N-(L-Arginino)succinate <=> Fumarate + L-Arginine (R01086, EC 4.3.2.1). Catalysed by argininosuccinate lyase: LOCK900_2808.
(6) L-Arginine <=> CO2 + Ammonia. Reaction R13308. No gene is listed for this step.

Cysteine biosynthesis, methionine => cysteine (module M00609, partly present)
(1) L-Methionine <=> S-Adenosyl-L-methionine. Orthophosphate + Diphosphate + S-Adenosyl-L-methionine <=> ATP + L-Methionine + H2O (R00177, EC 2.5.1.6). Catalysed by S-adenosylmethionine synthetase: LOCK900_0803.
(2) S-Adenosyl-L-methionine <=> S-Adenosyl-L-homocysteine. Reaction R10404. No gene is listed for this step.
(3) S-Adenosyl-L-homocysteine <=> S-Ribosyl-L-homocysteine. S-Adenosyl-L-homocysteine + H2O <=> S-Ribosyl-L-homocysteine + Adenine (R00194, EC 3.2.2.9). Catalysed by adenosylhomocysteine nucleosidase: LOCK900_1268.
(4) S-Ribosyl-L-homocysteine <=> L-Homocysteine. S-Ribosyl-L-homocysteine <=> (S)-4,5-Dihydroxypentane-2,3-dione + L-Homocysteine (R01291, EC 4.4.1.21). Catalysed by S-ribosylhomocysteine lyase: LOCK900_0694.
(5) L-Homocysteine <=> L-Cystathionine. Reaction R10305. No gene is listed for this step.
(6) L-Cystathionine <=> L-Cysteine. Reaction R01001. No gene is listed for this step.

Glycogen degradation, glycogen => glucose-6P (module M00855, partly present)
(1) Starch <=> D-Glucose 1-phosphate. Starch + Orthophosphate <=> Amylose + D-Glucose 1-phosphate (R02111, EC 2.4.1.1). Catalysed by glycogen phosphorylase: LOCK900_1974.
(2) D-Glucose 1-phosphate <=> D-Glucose 6-phosphate (R08639, EC 5.4.2.2). Catalysed by phosphoglucomutase: LOCK900_0880.

Guanine ribonucleotide degradation, GMP => Urate (module M00959, partly present)
(1) GMP <=> Guanosine. Reaction R01227. No gene is listed for this step.
(2) Guanosine <=> Guanine. Guanosine + Orthophosphate <=> Guanine + alpha-D-Ribose 1-phosphate (R02147, EC 2.4.2.1). Catalysed by purine-nucleoside phosphorylase: LOCK900_0299.
(3) Guanine <=> Xanthine. Guanine + H2O <=> Xanthine + Ammonia (R01676, EC 3.5.4.3). Catalysed by guanine deaminase: LOCK900_1111.
(4) Xanthine <=> Urate. Reaction R02103 or R02107. No gene is listed for this step.

Further reactions
* 3-Oxohexanoyl-CoA <=> Butanoyl-CoA + Acetyl-CoA. Acetyl-CoA + Butanoyl-CoA <=> CoA + 3-Oxohexanoyl-CoA (R01177, EC 2.3.1.9). Catalysed by acetyl-CoA C-acetyltransferase: LOCK900_1781.
* Propenoyl-CoA <=> Propanoyl-CoA. Propanoyl-CoA + NADP+ <=> Propenoyl-CoA + NADPH + H+ (R00919, EC 1.3.1.-). Catalysed by acrylyl-CoA reductase (NADPH): LOCK900_0637.
* Fumarate <=> (S)-Malate. (S)-Malate <=> Fumarate + H2O (R01082, EC 4.2.1.2). Catalysed by fumarate hydratase, class II: LOCK900_2381.
* Catechol <=> 2-Hydroxymuconate semialdehyde. Catechol + Oxygen <=> 2-Hydroxymuconate semialdehyde (R00816, EC 1.13.11.2). Catalysed by catechol 2,3-dioxygenase: LOCK900_1130.
* 2-Hydroxymuconate <=> gamma-Oxalocrotonate (R03966, EC 5.3.2.6). Catalysed by 4-oxalocrotonate tautomerase: LOCK900_1480.
* Acetaldehyde <=> Acetyl-CoA. Acetaldehyde + CoA + NAD+ <=> Acetyl-CoA + NADH + H+ (R00228, EC 1.2.1.10). Catalysed by acetaldehyde dehydrogenase / alcohol dehydrogenase: LOCK900_0701.
* 4-Methylcatechol <=> 2-Hydroxy-5-methyl-cis,cis-muconic semialdehyde. 4-Methylcatechol + Oxygen <=> 2-Hydroxy-5-methyl-cis,cis-muconic semialdehyde (R05295, EC 1.13.11.2). Catalysed by catechol 2,3-dioxygenase: LOCK900_1130.
* 2-Hydroxy-5-methyl-cis,cis-muconate <=> 2-Oxo-5-methyl-cis-muconate (R05389, EC 5.3.2.6). Catalysed by 4-oxalocrotonate tautomerase: LOCK900_1480.
* Pyruvate <=> Phosphoenolpyruvate. ATP + Pyruvate + Orthophosphate <=> AMP + Phosphoenolpyruvate + Diphosphate (R00206, EC 2.7.9.1). Catalysed by pyruvate, orthophosphate dikinase: LOCK900_2313.
* Pyruvate <=> Oxaloacetate. ATP + Pyruvate + HCO3- <=> ADP + Orthophosphate + Oxaloacetate (R00344, EC 6.4.1.1). Catalysed by pyruvate carboxylase: LOCK900_1299.
* 2-Oxoglutarate <=> L-Glutamate. L-Glutamate + NADP+ + H2O <=> 2-Oxoglutarate + Ammonia + NADPH + H+ (R00248, EC 1.4.1.13, 1.4.1.4). Catalysed by glutamate dehydrogenase (NADP+): LOCK900_0555; glutamate synthase (NADPH) large chain: LOCK900_2521; glutamate synthase (NADPH) small chain: LOCK900_2520.
* D-Erythrose 4-phosphate + Glycerone phosphate <=> Sedoheptulose 1,7-bisphosphate. Sedoheptulose 1,7-bisphosphate <=> Glycerone phosphate + D-Erythrose 4-phosphate (R01829, EC 4.1.2.13). Catalysed by fructose-bisphosphate aldolase, class II: LOCK900_0179, LOCK900_0376, LOCK900_0389, LOCK900_0398, LOCK900_0428, LOCK900_0487.
